One subsystem of Model Exported from COBRA Toolbox (emilpaulitz/PCM), a genome-scale metabolic model of Arabidopsis thaliana: 27 reactions and 30 genes.

1. ATP:L-aspartate 4-phosphotransferase, EC 2.7.2.4
   Adenosine 5-triphosphate + Aspartate → Adenosine 5-diphosphate + Aspartyl-4-phosphate  (chloroplast)
   Genes: AK-HSDH I or AK3 or AK-HSDH II or AK-LYS1 or CARAB-AK-LYS
   Rhea 23776, 23777; KEGG R00480; MetaNetX MNXR96085

2. L-Aspartate-4-semialdehyde:NADP+ oxidoreductase (phosphorylating), EC 1.2.1.11
   NADP+ + Orthophosphate + Aspartate 4-semialdehyde ⇌ NADPH + H+, proton + Aspartyl-4-phosphate  (chloroplast)
   Rhea 24284, 24285; KEGG R02291; MetaNetX MNXR96039

3. L-Cysteine:2-oxoglutarate aminotransferase, EC 2.6.1.1
   alpha-Ketoglutarate, 2-Oxoglutarate + H+, proton + Cysteine ⇌ Glutamate + Mercaptopyruvate  (chloroplast)
   Genes: AAT or ASP5
   Rhea 17441, 17442; KEGG R00895; MetaNetX MNXR153293

4. 3-Phosphoserine:2-oxoglutarate aminotransferase, EC 2.6.1.52
   alpha-Ketoglutarate, 2-Oxoglutarate + O-Phosphoserine ⇌ Glutamate + 3-Phosphohydroxypyruvate  (chloroplast)
   Genes: AT2G17630 or PSAT
   Rhea 14329, 14330; KEGG R04173; MetaNetX MNXR162393

5. 3-Phospho-D-glycerate:NAD+ 2-oxidoreductase, EC 1.1.1.95
   NAD+ + 3-Phosphoglycerate ⇌ NADH + H+, proton + 3-Phosphohydroxypyruvate  (chloroplast)
   Genes: PGDH or AT3G19480 or EDA9
   Rhea 12641, 12642; KEGG R01513; MetaNetX MNXR102527

6. L-Homoserine:NAD+ oxidoreductase, EC 1.1.1.3
   NAD+ + Homoserine ⇌ NADH + H+, proton + Aspartate 4-semialdehyde  (chloroplast)
   Genes: AK-HSDH I or AK-HSDH II
   Rhea 15757, 15758; KEGG R01773; MetaNetX MNXR100735

7. L-homoserine:NADP+ oxidoreductase, EC 1.1.1.3
   NADP+ + Homoserine ⇌ NADPH + H+, proton + Aspartate 4-semialdehyde  (chloroplast)
   Genes: AK-HSDH I or AK-HSDH II
   Rhea 15761, 15762; KEGG R01775; MetaNetX MNXR100734

8. O-phospho-L-serine:hydrogen-sulfide 2-amino-2-carboxyethyltransferase, EC 2.5.1.47
   H+, proton + Hydrosulfide + O-Phosphoserine → Orthophosphate + Cysteine  (chloroplast)
   Genes: OASB
   Rhea 10252, 10253; KEGG R07274; MetaNetX MNXR191292

9. L-cysteine hydrogen-sulfide-lyase (deaminating; pyruvate-forming), EC 4.4.1.1, 4.4.1.13, 4.4.1.28
   H2O, water + Cysteine → Ammonia + Pyruvate + H+, proton + Hydrosulfide  (chloroplast)
   Genes: CBL
   Rhea 24931, 24932; KEGG R00782; MetaNetX MNXR96994

10. O4-succinyl-L-homoserine:hydrogen sulfide S-(3-amino-3-carboxypropyl)transferase;, EC 2.5.1.48
   H+, proton + Hydrosulfide + O-Succinyl-L-homoserine → Homocysteine + Succinate  (chloroplast)
   Rhea 27826, 27827; KEGG R01288; MetaNetX MNXR104382
   Note: Imported from aragem model, gpr from Uniprot

11. O-succinyl-L-homoserine succinate-lyase (adding cysteine), EC 2.5.1.48
   Cysteine + O-Succinyl-L-homoserine ⇌ Cystathionine + Succinate  (chloroplast)
   Rhea 20397, 20398; KEGG R03260; MetaNetX MNXR104380
   Note: Imported from aragem model, gpr from Uniprot

12. L-cystathionine L-homocysteine-lyase (deaminating; pyruvate-forming), EC 4.4.1.13
   H2O, water + Cystathionine → Ammonia + Pyruvate + Homocysteine  (chloroplast)
   Genes: CBL
   Rhea 13965, 13966; KEGG R01286; MetaNetX MNXR96469

13. 5-Methyltetrahydropteroyltri-L-glutamate:L-homocysteine S-methyltransferase, EC 2.1.1.14
   Homocysteine + 5-Methyltetrahydropteroyltri-L-glutamate → L-Methionine + Tetrahydropteroyltri-L-glutamate  (chloroplast)
   Genes: MS3
   Rhea 21196, 21197; KEGG R04405; MetaNetX MNXR145603

14. ATP:L-methionine S-adenosyltransferase, EC 2.5.1.6
   H2O, water + Adenosine 5-triphosphate + L-Methionine → Orthophosphate + Diphosphate, Pyrophosphate + S-Adenosylmethionine  (chloroplast)
   Genes: GRMZM2G120302_T02.CDS or GRMZM2G120302_T01.CDS
   Rhea 21080, 21081; KEGG R00177; MetaNetX MNXR198486
   Note: Evidence and GPR from Uniprot or BRENDA

15. L-serine hydro-lyase (adding homocysteine; L-cystathionine-forming), EC 4.2.1.22
   Serine + Homocysteine ⇌ H2O, water + Cystathionine  (chloroplast)
   Genes: GRMZM2G569855_T02.CDS or GRMZM2G155323_T02.CDS or GRMZM2G082185_T01.CDS or GRMZM2G569855_T01.CDS or GRMZM2G155323_T01.CDS
   Rhea 10112, 10113; KEGG R01290; MetaNetX MNXR97019
   Note: Evidence and GPR from Uniprot or BRENDA

16. D-cysteine sulfide-lyase (deaminating; pyruvate-forming), EC 4.4.1.15
   H2O, water + D-Cysteine → Ammonia + Pyruvate + H+, proton + Hydrosulfide  (chloroplast)
   Rhea 11268, 11269; KEGG R01874; MetaNetX MNXR96992
   Note: Imported from aragem model, gpr from Uniprot

17. succinyl-CoA:L-homoserine O-succinyltransferase, EC 2.3.1.46
   H+, proton + Homoserine + Succinyl-CoA ⇌ CoA + O-Succinyl-L-homoserine  (chloroplast)
   Genes: unknown gene
   Rhea 22008, 22009; KEGG R01777; MetaNetX MNXR188241

18. O-succinyl-L-homoserine succinate-lyase (deaminating; 2-oxobutanoate-forming), EC 2.5.1.48
   H2O, water + O-Succinyl-L-homoserine → Ammonia + 2-Oxobutanoate + Succinate  (chloroplast)
   KEGG R00999; MetaNetX MNXR104384
   Note: Imported from aragem model, gpr from Uniprot

19. O3-acetyl-L-serine:hydrogen-sulfide 2-amino-2-carboxyethyltransferase;, EC 2.5.1.47
   Hydrosulfide + O-Acetyl-L-serine → Acetate + Cysteine  (chloroplast)
   Genes: OASB
   Rhea 14829, 14830; KEGG R00897; MetaNetX MNXR97007

20. CTH synthase, EC 2.5.1.48
   Cysteine + O-Phosphohomoserine → Orthophosphate + Cystathionine  (chloroplast)
   Genes: MTO1

21. cysteine racemase, EC 5.1.1.10
   Cysteine → D-Cysteine  (chloroplast)
   Genes: unknown gene
   Rhea 59272, 59273; KEGG R00903; MetaNetX MNXR106740
   Note: Evidence and GPR from Uniprot or BRENDA

22. S-adenosyl-L-homocysteine hydrolase, EC 3.13.2.1
   H2O, water + Adenosylhomocysteine → Homocysteine + Adenosine  (chloroplast)
   Genes: Potri.001G320500 or Potri.017G059400
   Rhea 21708, 21709; KEGG R00192; MetaNetX MNXR190611
   Note: Evidence and GPR from Uniprot or BRENDA

23. 3-mercaptopyruvate:sulfide sulfurtransferase, EC 2.8.1.2
   Mercaptopyruvate + Thioredoxin → Pyruvate + 2 H+, proton + Hydrosulfide + Thioredoxin disulfide  (chloroplast)
   KEGG R03105; MetaNetX MNXR146788
   Note: Evidence and GPR from Uniprot or BRENDA

24. acetyl-CoA:L-serine O-acetyltransferase, EC 2.3.1.30
   [FA0705] CoA 2:0 [Acetyl coenzyme A] + Serine → CoA + O-Acetyl-L-serine  (chloroplast)
   Genes: SERAT2;1 or SERAT2;2
   Rhea 24560, 24561; KEGG R00586; MetaNetX MNXR188826

25. O-acetyl-L-serine:thiosulfate 2-amino-2-carboxyethyltransferase, EC 2.5.1.144
   O-Acetyl-L-serine + Thiosulfate → Acetate + H+, proton + S-Sulfo-L-cysteine  (chloroplast)
   Genes: CS26
   Rhea 30891, 30892; KEGG R03132; MetaNetX MNXR152865
   Note: Imported from aragem model, gpr from Uniprot

26. H-Ser kinase, EC 2.7.1.39
   Adenosine 5-triphosphate + Homoserine → Adenosine 5-diphosphate + H+, proton + O-Phosphohomoserine  (chloroplast)
   Genes: HSK
   Rhea 13985, 13986; KEGG R01771; MetaNetX MNXR100737

27. L-serine hydro-lyase, EC 4.3.1.17
   Serine → H2O, water + Dehydroalanine  (chloroplast)
   Genes: P25306
   Rhea 40663, 40664; KEGG R00590; MetaNetX MNXR104344
   Note: Evidence and GPR from Uniprot or BRENDA

Genes: AK-HSDH I, AK3, AK-HSDH II, AK-LYS1, CARAB-AK-LYS, SERAT2;1, SERAT2;2, CBL, AAT, ASP5, OASB, PGDH, AT3G19480, EDA9, AT2G17630, PSAT, MS3, MTO1, HSK, CS26, P25306, GRMZM2G120302_T02.CDS, GRMZM2G120302_T01.CDS, GRMZM2G569855_T02.CDS, GRMZM2G155323_T02.CDS, GRMZM2G082185_T01.CDS, GRMZM2G569855_T01.CDS, GRMZM2G155323_T01.CDS, Potri.001G320500, Potri.017G059400

Subsystem: Cysteine and methionine metabolism